output_orthofinder_from_IAI1 (PaulineGHG/aucomana): palmitate biosynthesis II (type II fatty acid synthase)
Organism: an organism or community that the file does not name
22 reactions and 6 genes.

- a (3R)-3-hydroxybutanoyl-[acp] -> H2O + a (2E)-but-2-enoyl-[acp] in the cytosol. (3R)-3-hydroxybutanoyl-[acyl-carrier-protein] hydratase, encoded by c1090.
- a (2E)-but-2-enoyl-[acp] + NADH + H+ -> a butanoyl-[acp] + NAD+ in the cytosol. crotonyl-[acp] reductase, encoded by c1759.
- a butanoyl-[acp] + a malonyl-[acp] + H+ -> a 3-oxohexanoyl-[acp] + CO2 + a soluble [acyl-carrier protein] in the cytosol. 3-oxo-hexanoyl-[acyl-carrier protein] synthase, encoded by (c1365) or (c1360) or (c2869).
- a (3R)-3-hydroxyoctanoyl-[acp] -> a (2E)-oct-2-enoyl-[acp] + H2O in the cytosol. beta-hydroxydecanoyl thioester dehydrase, encoded by c1090.
- a (2E)-oct-2-enoyl-[acp] + NADH + H+ -> an octanoyl-[acp] + NAD+ in the cytosol. trans oct-2-enoyl-[acp] reductase, encoded by c1759.
- an octanoyl-[acp] + a malonyl-[acp] + H+ -> a 3-oxodecanoyl-[acp] + CO2 + a soluble [acyl-carrier protein] in the cytosol. 3-oxo-decanoyl-[acyl-carrier protein] synthase, encoded by (c1360) or (c1365) or (c2869).
- a (3R)-3-hydroxyhexadecanoyl-[acp] -> H2O + a (2E)-hexadec-2-enoyl-[acp] in the cytosol. beta-hydroxydecanoyl thioester dehydrase, encoded by c1090.
- a (2E)-hexadec-2-enoyl-[acp] + NADH + H+ -> a palmitoyl-[acp] + NAD+ in the cytosol. trans hexadecenoyl-[acp] reductase, encoded by c1759.
- laurate + CoA + ATP -> lauroyl-CoA + diphosphate + AMP in the cytosol. acyl-CoA synthetase (long-chain-fatty-acid--CoA ligase), encoded by c2209.
- a (3R)-3-hydroxyhexanoyl-[acp] -> a (2E)-hex-2-enoyl-[acp] + H2O in the cytosol. beta-hydroxydecanoyl thioester dehydrase, encoded by c1090.
- a (2E)-hex-2-enoyl-[acp] + NADH + H+ -> a hexanoyl-[acp] + NAD+ in the cytosol. trans hex-2-enoyl-[acp]-reductase, encoded by c1759.
- a hexanoyl-[acp] + a malonyl-[acp] + H+ -> a 3-oxooctanoyl-[acp] + CO2 + a soluble [acyl-carrier protein] in the cytosol. 3-oxo-octanoyl-[acyl-carrier protein] synthase, encoded by (c1360) or (c1365) or (c2869).
- a (3R)-3-hydroxydodecanoyl-[acp] -> a (2E)-dodec-2-enoyl-[acp] + H2O in the cytosol. beta-hydroxydecanoyl thioester dehydrase, encoded by c1090.
- a (2E)-dodec-2-enoyl-[acp] + NADH + H+ -> a dodecanoyl-[acp] + NAD+ in the cytosol. trans dodec-2-enoyl-[acp] reductase, encoded by c1759.
- a dodecanoyl-[acp] + a malonyl-[acp] + H+ -> a 3-oxotetradecanoyl-[acp] + CO2 + a soluble [acyl-carrier protein] in the cytosol. 3-oxoacyl-[acyl-carrier-protein] synthase II, encoded by (c1360) or (c1365) or (c2869).
- a (3R)-3-hydroxytetradecanoyl-[acp] -> a (2E)-tetradec-2-enoyl-[acp] + H2O in the cytosol. beta-hydroxydecanoyl thioester dehydrase, encoded by c1090.
- a (2E)-tetradec-2-enoyl-[acp] + NADH + H+ -> a myristoyl-[acp] + NAD+ in the cytosol. trans tetradec-2-enoyl-[acp] reductase, encoded by c1759.
- a myristoyl-[acp] + a malonyl-[acp] + H+ -> a 3-oxohexadecanoyl-[acp] + CO2 + a soluble [acyl-carrier protein] in the cytosol. 3-oxo-palmitoyl-[acyl-carrier protein] synthase, encoded by (c1360) or (c1365) or (c2869).
- palmitate + CoA + ATP -> palmitoyl-CoA + diphosphate + AMP in the cytosol. acyl-CoA synthetase (long-chain-fatty-acid--CoA ligase), encoded by c2209.
- a (3R)-3-hydroxydecanoyl-[acp] -> a (2E)-dec-2-enoyl-[acp] + H2O in the cytosol. beta-hydroxydecanoyl thioester dehydrase, encoded by c1090.
- a (2E)-dec-2-enoyl-[acp] + NADH + H+ -> a decanoyl-[acyl-carrier protein] + NAD+ in the cytosol. trans-Δ2-decenoyl-[acp]-reductase, encoded by c1759.
- a decanoyl-[acyl-carrier protein] + a malonyl-[acp] + H+ -> a 3-oxododecanoyl-[acp] + CO2 + a soluble [acyl-carrier protein] in the cytosol. 3-oxo-dodecanoyl-[acyl-carrier protein] synthase, encoded by (c1360) or (c2869) or (c1365).

Genes: c1090, c2209, c1365, c1360, c2869, c1759